A KEGG organism pathway
Organism: Streptococcus salivarius HSISS4 (Prokaryotes > Bacteria > Bacilli > Streptococcus)
Projected from a reference pathway through KEGG orthologs, so not all of it need apply to this organism.

Reaction sequence 1:
(1) UMP <=> UDP. ATP + UMP <=> ADP + UDP (R00158, EC 2.7.4.22). Catalysed by uridylate kinase: pyrH (HSISS4_00354).
(2) UDP <=> UTP. ATP + UDP <=> ADP + UTP (R00156, EC 2.7.4.6). Catalysed by nucleoside-diphosphate kinase: ndk (HSISS4_01032).
(3) UTP => CTP. ATP + UTP + Ammonia <=> ADP + Orthophosphate + CTP (R00571, EC 6.3.4.2). Catalysed by CTP synthase: pyrG (HSISS4_00107). Alternatively: ATP + UTP + L-Glutamine + H2O <=> ADP + Orthophosphate + CTP + L-Glutamate (R00573, EC 6.3.4.2). Catalysed by CTP synthase: pyrG.
(4) CTP <=> CDP. ATP + CDP <=> ADP + CTP (R00570, EC 2.7.4.6). Catalysed by nucleoside-diphosphate kinase: ndk.

Reaction sequence 2:
(1) Pantothenate => D-4'-Phosphopantothenate. ATP + Pantothenate <=> ADP + D-4'-Phosphopantothenate (R03018, EC 2.7.1.33). Catalysed by type I pantothenate kinase: coaA (HSISS4_01094).
(2) D-4'-Phosphopantothenate => (R)-4'-Phosphopantothenoyl-L-cysteine. CTP + D-4'-Phosphopantothenate + L-Cysteine <=> CMP + Diphosphate + (R)-4'-Phosphopantothenoyl-L-cysteine (R04231, EC 6.3.2.5). Catalysed by phosphopantothenate---cysteine ligase (CTP): dfp2 (HSISS4_01099).
(3) (R)-4'-Phosphopantothenoyl-L-cysteine => Pantetheine 4'-phosphate. (R)-4'-Phosphopantothenoyl-L-cysteine <=> Pantetheine 4'-phosphate + CO2 (R03269, EC 4.1.1.36). Catalysed by phosphopantothenoylcysteine decarboxylase: dfp1 (HSISS4_01100).
(4) Pantetheine 4'-phosphate => Dephospho-CoA. ATP + Pantetheine 4'-phosphate <=> Diphosphate + Dephospho-CoA (R03035, EC 2.7.7.3). Catalysed by pantetheine-phosphate adenylyltransferase: coaD (HSISS4_01562).
(5) Dephospho-CoA => CoA. ATP + Dephospho-CoA <=> ADP + CoA (R00130, EC 2.7.1.24). Catalysed by dephospho-CoA kinase: coaE (HSISS4_00539).

Reaction sequence 3:
(1) IMP => N6-(1,2-Dicarboxyethyl)-AMP. GTP + IMP + L-Aspartate <=> GDP + Orthophosphate + N6-(1,2-Dicarboxyethyl)-AMP (R01135, EC 6.3.4.4). Catalysed by adenylosuccinate synthase: purA (HSISS4_01829).
(2) N6-(1,2-Dicarboxyethyl)-AMP => AMP. N6-(1,2-Dicarboxyethyl)-AMP <=> Fumarate + AMP (R01083, EC 4.3.2.2). Catalysed by adenylosuccinate lyase: purB1 (HSISS4_00035).
(3) AMP => ADP. ATP + AMP <=> 2 ADP (R00127, EC 2.7.4.3). Catalysed by adenylate kinase: adk (HSISS4_01802).
(4) ADP => ATP. ATP + NDP <=> ADP + Nucleoside triphosphate (R00331, EC 2.7.4.6). Catalysed by nucleoside-diphosphate kinase: ndk.

Reaction sequence 4:
(1) Tetrahydrofolate => 5,10-Methylenetetrahydrofolate. 5,10-Methylenetetrahydrofolate + Glycine + H2O <=> Tetrahydrofolate + L-Serine (R00945, EC 2.1.2.1). Catalysed by glycine hydroxymethyltransferase: glyA (HSISS4_01120).
(2) 5,10-Methylenetetrahydrofolate <=> 5,10-Methenyltetrahydrofolate. 5,10-Methylenetetrahydrofolate + NADP+ <=> 5,10-Methenyltetrahydrofolate + NADPH (R01220, EC 1.5.1.5). Catalysed by methylenetetrahydrofolate dehydrogenase (NADP+) / methenyltetrahydrofolate cyclohydrolase: folD (HSISS4_00530).
(3) 5,10-Methenyltetrahydrofolate <=> 10-Formyltetrahydrofolate. 5,10-Methenyltetrahydrofolate + H2O <=> 10-Formyltetrahydrofolate + H+ (R01655, EC 3.5.4.9). Catalysed by methylenetetrahydrofolate dehydrogenase (NADP+) / methenyltetrahydrofolate cyclohydrolase: folD.
(4) 10-Formyltetrahydrofolate => Tetrahydrofolate. Tetrahydrofolate + Formate + ATP <=> ADP + Orthophosphate + 10-Formyltetrahydrofolate (R00943, EC 6.3.4.3). Catalysed by formate--tetrahydrofolate ligase: fhs (HSISS4_01098).

Reaction sequence 5:
(1) L-Glutamine => Carbamoyl phosphate. 2 ATP + L-Glutamine + HCO3- + H2O <=> 2 ADP + Orthophosphate + L-Glutamate + Carbamoyl phosphate (R00575, EC 6.3.5.5). Catalysed by carbamoyl-phosphate synthase large subunit: carB (HSISS4_00444); carbamoyl-phosphate synthase small subunit: carA (HSISS4_00443).
(2) Carbamoyl phosphate => N-Carbamoyl-L-aspartate. Carbamoyl phosphate + L-Aspartate <=> Orthophosphate + N-Carbamoyl-L-aspartate (R01397, EC 2.1.3.2). Catalysed by aspartate carbamoyltransferase catalytic subunit: pyrB (HSISS4_00442).
(3) N-Carbamoyl-L-aspartate => (S)-Dihydroorotate. (S)-Dihydroorotate + H2O <=> N-Carbamoyl-L-aspartate (R01993, EC 3.5.2.3). Catalysed by dihydroorotase: pyrC (HSISS4_00907).
(4) (S)-Dihydroorotate => Orotate. (S)-Dihydroorotate + Fumarate <=> Orotate + Succinate (R01867, EC 1.3.98.1). Catalysed by dihydroorotate dehydrogenase (fumarate): pyrDa (HSISS4_00782). Alternatively: (S)-Dihydroorotate + NAD+ <=> Orotate + H+ + NADH (R01869, EC 1.3.1.14). Catalysed by dihydroorotate dehydrogenase electron transfer subunit: pyrK (HSISS4_00975); dihydroorotate dehydrogenase (NAD+) catalytic subunit: pyrDb (HSISS4_00974).
(5) Orotate + 5-Phospho-alpha-D-ribose 1-diphosphate => Orotidine 5'-phosphate. Orotidine 5'-phosphate + Diphosphate <=> Orotate + 5-Phospho-alpha-D-ribose 1-diphosphate (R01870, EC 2.4.2.10). Catalysed by orotate phosphoribosyltransferase: pyrE (HSISS4_00960).
(6) Orotidine 5'-phosphate => UMP. Orotidine 5'-phosphate <=> UMP + CO2 (R00965, EC 4.1.1.23). Catalysed by orotidine-5'-phosphate decarboxylase: pyrF (HSISS4_00961).

Reaction sequence 6 (genes listed for only part of it):
(1) Malonyl-[acyl-carrier protein] => Malonyl-[acp] methyl ester. Reaction R09543. No gene is listed for this step.
(2) Malonyl-[acp] methyl ester => 3-Ketoglutaryl-[acp] methyl ester. Malonyl-[acp] methyl ester + Malonyl-[acyl-carrier protein] <=> 3-Ketoglutaryl-[acp] methyl ester + CO2 + Acyl-carrier protein (R10115, EC 2.3.1.179). Catalysed by 3-oxoacyl-[acyl-carrier-protein] synthase II: fabF (HSISS4_00313).
(3) 3-Ketoglutaryl-[acp] methyl ester => 3-Hydroxyglutaryl-[acp] methyl ester. 3-Ketoglutaryl-[acp] methyl ester + NADPH + H+ <=> 3-Hydroxyglutaryl-[acp] methyl ester + NADP+ (R10116, EC 1.1.1.100). Catalysed by 3-oxoacyl-[acyl-carrier protein] reductase: fabG (HSISS4_00312).
(4) 3-Hydroxyglutaryl-[acp] methyl ester => Enoylglutaryl-[acp] methyl ester. 3-Hydroxyglutaryl-[acp] methyl ester <=> Enoylglutaryl-[acp] methyl ester + H2O (R10117, EC 4.2.1.59). Catalysed by 3-hydroxyacyl-[acyl-carrier-protein] dehydratase: fabZ (HSISS4_00315).
(5) Enoylglutaryl-[acp] methyl ester => Glutaryl-[acp] methyl ester. Reaction R10118. No gene is listed for this step.
(6) Glutaryl-[acp] methyl ester => 3-Ketopimeloyl-[acp] methyl ester. Glutaryl-[acp] methyl ester + Malonyl-[acyl-carrier protein] <=> 3-Ketopimeloyl-[acp] methyl ester + CO2 + Acyl-carrier protein (R10119, EC 2.3.1.179). Catalysed by 3-oxoacyl-[acyl-carrier-protein] synthase II: fabF.
(7) 3-Ketopimeloyl-[acp] methyl ester => 3-Hydroxypimeloyl-[acp] methyl ester. 3-Ketopimeloyl-[acp] methyl ester + NADPH + H+ <=> 3-Hydroxypimeloyl-[acp] methyl ester + NADP+ (R10120, EC 1.1.1.100). Catalysed by 3-oxoacyl-[acyl-carrier protein] reductase: fabG.
(8) 3-Hydroxypimeloyl-[acp] methyl ester => Enoylpimeloyl-[acp] methyl ester. 3-Hydroxypimeloyl-[acp] methyl ester <=> Enoylpimeloyl-[acp] methyl ester + H2O (R10121, EC 4.2.1.59). Catalysed by 3-hydroxyacyl-[acyl-carrier-protein] dehydratase: fabZ.
(9) Enoylpimeloyl-[acp] methyl ester => Pimeloyl-[acyl-carrier protein] methyl ester. Reaction R10122. No gene is listed for this step.
(10) Pimeloyl-[acyl-carrier protein] methyl ester => Pimeloyl-[acyl-carrier protein]. Reaction R09725. No gene is listed for this step.

Further reactions:
  L-Glutamate => L-Glutamyl-tRNA(Glu). tRNA(Glu) + L-Glutamate + ATP <=> L-Glutamyl-tRNA(Glu) + Diphosphate + AMP (R05578, EC 6.1.1.24). Catalysed by nondiscriminating glutamyl-tRNA synthetase: gltX (HSISS4_01720).
  Protoporphyrin => Heme. Protoporphyrin + Fe2+ <=> Heme + 2 H+ (R00310, EC 4.98.1.1). Catalysed by protoporphyrin/coproporphyrin ferrochelatase: HSISS4_00994.
  5-Amino-6-(5'-phospho-D-ribitylamino)uracil => 5-Amino-6-(1-D-ribitylamino)uracil. 5-Amino-6-(5'-phospho-D-ribitylamino)uracil + H2O <=> 5-Amino-6-(1-D-ribitylamino)uracil + Orthophosphate (R07280, EC 3.1.3.104). Catalysed by FMN hydrolase / 5-amino-6-(5-phospho-D-ribitylamino)uracil phosphatase: HSISS4_00894; 5-amino-6-(5-phospho-D-ribitylamino)uracil phosphatase: HSISS4_00263.
  Riboflavin => FMN. ATP + Riboflavin <=> ADP + FMN (R00549, EC 2.7.1.26). Catalysed by riboflavin kinase / FMN adenylyltransferase: ribC (HSISS4_00944).
  FMN => FAD. ATP + FMN <=> Diphosphate + FAD (R00161, EC 2.7.7.2). Catalysed by riboflavin kinase / FMN adenylyltransferase: ribC.
  Adenylyl-[sulfur-carrier protein] => Thiocarboxy-[sulfur-carrier protein]. [Enzyme]-S-sulfanylcysteine + Adenylyl-[sulfur-carrier protein] + Reduced acceptor <=> AMP + Thiocarboxy-[sulfur-carrier protein] + [Enzyme]-cysteine + Acceptor (R07461, EC 2.8.1.4). Catalysed by tRNA uracil 4-sulfurtransferase: thiI (HSISS4_00329).
  Coproporphyrin III => Fe-coproporphyrin III. Fe-coproporphyrin III + 2 H+ <=> Coproporphyrin III + Fe2+ (R11329, EC 4.99.1.9). Catalysed by protoporphyrin/coproporphyrin ferrochelatase: HSISS4_00994.
  Nicotinate D-ribonucleotide => Deamino-NAD+. ATP + Nicotinate D-ribonucleotide <=> Diphosphate + Deamino-NAD+ (R03005, EC 2.7.7.18). Catalysed by nicotinate-nucleotide adenylyltransferase: nadD (HSISS4_01530).
  Deamino-NAD+ => NAD+. ATP + Deamino-NAD+ + Ammonia <=> AMP + Diphosphate + NAD+ (R00189, EC 6.3.1.5). Catalysed by NAD+ synthase: nadE (HSISS4_00179).
  D-Fructose 6-phosphate => D-Mannose 6-phosphate. D-Mannose 6-phosphate <=> D-Fructose 6-phosphate (R00772, EC 5.3.1.8). Catalysed by mannose-6-phosphate isomerase: pmi1A (HSISS4_01205), pmi1B (HSISS4_01639).
  7,8-Dihydroneopterin => 6-(Hydroxymethyl)-7,8-dihydropterin. 7,8-Dihydroneopterin <=> Glycolaldehyde + 6-(Hydroxymethyl)-7,8-dihydropterin (R03504, EC 4.1.2.25). Catalysed by 7,8-dihydroneopterin aldolase/epimerase/oxygenase: folQ (HSISS4_01437).
  6-(Hydroxymethyl)-7,8-dihydropterin => Dihydropteroate. 6-(Hydroxymethyl)-7,8-dihydropterin + 4-Aminobenzoate <=> Dihydropteroate + H2O (R03066, EC 2.5.1.15). Catalysed by dihydropteroate synthase: folP (HSISS4_01439).
  6-Hydroxymethyl-7,8-dihydropterin diphosphate => Dihydropteroate. 6-Hydroxymethyl-7,8-dihydropterin diphosphate + 4-Aminobenzoate <=> Diphosphate + Dihydropteroate (R03067, EC 2.5.1.15). Catalysed by dihydropteroate synthase: folP.
  Dihydropteroate => Dihydrofolate. ATP + Dihydropteroate + L-Glutamate <=> ADP + Orthophosphate + Dihydrofolate (R02237, EC 6.3.2.12, 6.3.2.17). Catalysed by dihydrofolate synthase / folylpolyglutamate synthase: folC1 (HSISS4_00326), folC2 (HSISS4_01442).
  Dihydrofolate <=> Tetrahydrofolate. Tetrahydrofolate + NAD+ <=> Dihydrofolate + NADH + H+ (R00936, EC 1.5.1.3). Catalysed by dihydrofolate reductase: folA (HSISS4_00498).
  Dihydrofolate <=> Tetrahydrofolate. Tetrahydrofolate + NADP+ <=> Dihydrofolate + NADPH + H+ (R00939, EC 1.5.1.3). Catalysed by dihydrofolate reductase: folA.
  D-Glucose 1-phosphate => UDP-glucose. UTP + D-Glucose 1-phosphate <=> Diphosphate + UDP-glucose (R00289, EC 2.7.7.9). Catalysed by UTP--glucose-1-phosphate uridylyltransferase: galU (HSISS4_01735).
  2-Oxo-3-hydroxy-4-phosphobutanoate <=> O-Phospho-4-hydroxy-L-threonine. O-Phospho-4-hydroxy-L-threonine + 2-Oxoglutarate <=> 2-Oxo-3-hydroxy-4-phosphobutanoate + L-Glutamate (R05085, EC 2.6.1.52). Catalysed by phosphoserine aminotransferase: serC (HSISS4_01427).
  Thiamine => Thiamin diphosphate. ATP + Thiamine <=> AMP + Thiamin diphosphate (R00619, EC 2.7.6.2). Catalysed by thiamine pyrophosphokinase: HSISS4_01695.
  L-Valine <=> 3-Methyl-2-oxobutanoic acid. L-Valine + 2-Oxoglutarate <=> 3-Methyl-2-oxobutanoic acid + L-Glutamate (R01214, EC 2.6.1.42). Catalysed by branched-chain amino acid aminotransferase: bcaT (HSISS4_00512).
  L-Glutamate => gamma-L-Glutamyl-L-cysteine. ATP + L-Glutamate + L-Cysteine <=> ADP + Orthophosphate + gamma-L-Glutamyl-L-cysteine (R00894, EC 6.3.2.2). Catalysed by glutamate---cysteine ligase: HSISS4_01330.
  D-Ribose 5-phosphate + D-Glyceraldehyde 3-phosphate + L-Glutamine => Pyridoxal phosphate. D-Ribose 5-phosphate + D-Glyceraldehyde 3-phosphate + L-Glutamine <=> Pyridoxal phosphate + L-Glutamate + 3 H2O + Orthophosphate (R10089, EC 4.3.3.6). Catalysed by pyridoxal 5'-phosphate synthase pdxS subunit: HSISS4_01281; pyridoxal 5'-phosphate synthase pdxT subunit: HSISS4_01280.
  Chorismate => 4-Amino-4-deoxychorismate. Chorismate + L-Glutamine <=> 4-Amino-4-deoxychorismate + L-Glutamate (R01716, EC 2.6.1.85). Catalysed by para-aminobenzoate synthetase / 4-amino-4-deoxychorismate lyase: pabB (HSISS4_01106).
  4-Amino-4-deoxychorismate => 4-Aminobenzoate. 4-Amino-4-deoxychorismate <=> 4-Aminobenzoate + Pyruvate (R05553, EC 4.1.3.38). Catalysed by para-aminobenzoate synthetase / 4-amino-4-deoxychorismate lyase: pabB.
  Phylloquinone => Phylloquinol. Phylloquinone + NADH + H+ <=> Phylloquinol + NAD+ (R03816, EC 1.6.5.2). Catalysed by NAD(P)H dehydrogenase (quinone): HSISS4_01708; NAD(P)H dehydrogenase (quinone): HSISS4_01019.
  GTP => 7,8-Dihydroneopterin 3'-triphosphate. GTP + H2O <=> 7,8-Dihydroneopterin 3'-triphosphate + Formate (R00424, EC 3.5.4.16). Catalysed by GTP cyclohydrolase IA: folE (HSISS4_01440).
  7,8-Dihydroneopterin 3'-triphosphate => 6-Pyruvoyltetrahydropterin. 7,8-Dihydroneopterin 3'-triphosphate <=> 6-Pyruvoyltetrahydropterin + Triphosphate (R04286, EC 4.2.3.12). Catalysed by 6-pyruvoyltetrahydropterin/6-carboxytetrahydropterin synthase: ptpS (HSISS4_01076).
  Menaquinone => Menaquinol. Menaquinone + H+ + NADH <=> Menaquinol + NAD+ (R02964, EC 1.6.5.2). Catalysed by NAD(P)H dehydrogenase (quinone): HSISS4_01708; NAD(P)H dehydrogenase (quinone): HSISS4_01019.
  NAD+ => NADP+. ATP + NAD+ <=> ADP + NADP+ (R00104, EC 2.7.1.23). Catalysed by NAD+ kinase: ppnK (HSISS4_01369).
  Dihydrofolate <=> Folate. Dihydrofolate + NAD+ <=> Folate + NADH + H+ (R02235, EC 1.5.1.3). Catalysed by dihydrofolate reductase: folA.
  Folate => Tetrahydrofolate. Tetrahydrofolate + 2 NAD+ <=> Folate + 2 NADH + 2 H+ (R00937, EC 1.5.1.3). Catalysed by dihydrofolate reductase: folA.
  Tetrahydrofolate <=> THF-L-glutamate. ATP + Tetrahydrofolate + L-Glutamate <=> ADP + Orthophosphate + THF-L-glutamate (R00942, EC 6.3.2.17). Catalysed by dihydrofolate synthase / folylpolyglutamate synthase: folC1, folC2.
  Folate => Tetrahydrofolate. Tetrahydrofolate + 2 NADP+ <=> Folate + 2 NADPH + 2 H+ (R00940, EC 1.5.1.3). Catalysed by dihydrofolate reductase: folA.
  Dihydrofolate <=> Folate. Dihydrofolate + NADP+ <=> Folate + NADPH + H+ (R02236, EC 1.5.1.3). Catalysed by dihydrofolate reductase: folA.
  Enzyme N6-(dihydrolipoyl)lysine <=> Enzyme N6-(lipoyl)lysine. Enzyme N6-(dihydrolipoyl)lysine + NAD+ <=> Enzyme N6-(lipoyl)lysine + NADH + H+ (R07618, EC 1.8.1.4). Catalysed by dihydrolipoyl dehydrogenase: acoL1 (HSISS4_00600), acoL2 (HSISS4_00914).
  Pyridoxal <=> Pyridoxal phosphate. ATP + Pyridoxal <=> ADP + Pyridoxal phosphate (R00174, EC 2.7.1.35). Catalysed by pyridoxine kinase: thiD (HSISS4_00100), pdxK (HSISS4_01139).
  L-Methionine => S-Adenosyl-L-methionine. Orthophosphate + Diphosphate + S-Adenosyl-L-methionine <=> ATP + L-Methionine + H2O (R00177, EC 2.5.1.6). Catalysed by S-adenosylmethionine synthetase: metK (HSISS4_00812).
  Nicotinate => Nicotinate D-ribonucleotide. Nicotinate D-ribonucleotide + Diphosphate + ADP + Orthophosphate <=> Nicotinate + 5-Phospho-alpha-D-ribose 1-diphosphate + ATP + H2O + H+ (R01724, EC 6.3.4.21). Catalysed by nicotinate phosphoribosyltransferase: pncB (HSISS4_00178).
  Pyridoxine <=> Pyridoxine phosphate. ATP + Pyridoxine <=> ADP + Pyridoxine phosphate (R01909, EC 2.7.1.35). Catalysed by pyridoxine kinase: thiD, pdxK.
  L-Cysteine => [Enzyme]-S-sulfanylcysteine. [Enzyme]-cysteine + L-Cysteine <=> [Enzyme]-S-sulfanylcysteine + L-Alanine (R07460, EC 2.8.1.7). Catalysed by cysteine desulfurase: nifS2 (HSISS4_00328), nifS3 (HSISS4_01373).
  Octanoic acid => [Lipoyl-carrier protein E2]-N6-octanoyl-L-lysine. ATP + Octanoic acid + Lipoyl-carrier protein E2 <=> [Lipoyl-carrier protein E2]-N6-octanoyl-L-lysine + AMP + Diphosphate (R12429, EC 6.3.1.20). Catalysed by lipoate---protein ligase: lplA (HSISS4_00931).
  7,8-Dihydrobiopterin => Tetrahydrobiopterin. Tetrahydrobiopterin + NADP+ <=> 7,8-Dihydrobiopterin + NADPH + H+ (R11765, EC 1.5.1.3). Catalysed by dihydrofolate reductase: folA.
  THF-polyglutamate <=> THF-polyglutamate. ATP + THF-polyglutamate(n) + L-Glutamate <=> ADP + Orthophosphate + THF-polyglutamate(n+1) (R04241, EC 6.3.2.17). Catalysed by dihydrofolate synthase / folylpolyglutamate synthase: folC1, folC2.

Other genes on the map:
  folK (HSISS4_01436): 2-amino-4-hydroxy-6-hydroxymethyldihydropteridine pyrophosphokinase [K00950; EC 2.7.6.3]

This pathway is Biosynthesis of cofactors - Streptococcus salivarius HSISS4.
KEGG pathway ssah01240
Class: Pathway map

Modules complete in this genome:
  Adenine ribonucleotide biosynthesis, IMP => ADP,ATP (M00049)
  Pyrimidine ribonucleotide biosynthesis, UMP => UDP/UTP,CDP/CTP (M00052)
  C1-unit interconversion, prokaryotes (M00140)
  Coenzyme A biosynthesis, pantothenate => CoA (M00120)
  Pyridoxal phosphate biosynthesis, R5P + glyceraldehyde-3P + glutamine => pyridoxal-P (M00916)
